Path2Models BMID000000140667: Novobiocin biosynthesis
Organism: Desulfotomaculum acetoxidans (strain ATCC 49208 / DSM 771 / VKM B-1644)
2 reactions and 6 genes.
The model assigns no subsystems; reactions are grouped by the KEGG pathway of their KEGG reaction, so a group may be only a fragment of its pathway. Arrows are two-way because the pipeline did not curate directions.

- 2-oxoglutarate + L-tyrosine zwitterion <=> 3-(4-hydroxyphenyl)pyruvate + L-glutamate in the intracellular. L-tyrosine:2-oxoglutarate aminotransferase (EC 2.6.1.1, 2.6.1.5, 2.6.1.57, 2.6.1.9), encoded by Dtox_1313 or Dtox_2321 or Dtox_0753 or Dtox_0926. KEGG R00734.
- prephenate + NAD(+) <=> NADH(2-) + CO(2) + 3-(4-hydroxyphenyl)pyruvate in the intracellular. Prephenate:NAD+ oxidoreductase(decarboxylating) (EC 1.3.1.12, 1.3.1.43, 1.3.1.52), encoded by Dtox_1009 or MetaCyc_GHUF_1029_MONOMER. KEGG R01728.